alpha-Linolenic acid metabolism in Hyphomonas neptunium (strain ATCC 15444)
Subsystem of Path2Models BMID000000141959, a genome-scale metabolic model of Hyphomonas neptunium (strain ATCC 15444). It holds 10 reactions and 23 genes.
The model assigns no subsystems; reactions are grouped by the KEGG pathway of their KEGG reaction, so a group may be only a fragment of its pathway. Arrows are two-way because the pipeline did not curate directions.

reaction | equation | compartment | EC | gene rule | PMID
R07899 | CoA + OPC4-3-ketoacyl-CoA <-> acetyl-CoA(4-) + jasmonoyl-CoA | intracellular | 2.3.1.16 | MetaCyc_GI69_2707_MONOMER or MetaCyc_GI69_3134_MONOMER | -
R07902 | H2O + jasmonoyl-CoA <-> H(+) + CoA + (+)-7-iso-jasmonate | intracellular | 3.1.2.20, 3.2.1.- | MetaCyc_GI69_2572_MONOMER | -
R07891 | CoA + OPC8-3-ketoacyl-CoA <-> acetyl-CoA(4-) + OPC6-CoA | intracellular | 2.3.1.16 | MetaCyc_GI69_2707_MONOMER or MetaCyc_GI69_3134_MONOMER | -
R07895 | CoA + OPC6-3-ketoacyl-CoA <-> acetyl-CoA(4-) + OPC4-CoA | intracellular | 2.3.1.16 | MetaCyc_GI69_2707_MONOMER or MetaCyc_GI69_3134_MONOMER | -
R07893 | H2O + OPC6-trans-2-enoyl-CoA <-> OPC6-3-hydroxyacyl-CoA | intracellular | 4.2.1.17, 4.2.1.74 | MetaCyc_GI69_907_MONOMER or MetaCyc_GI69_937_MONOMER or MetaCyc_GI69_981_MONOMER or MetaCyc_GI69_1107_MONOMER or MetaCyc_GI69_1182_MONOMER or MetaCyc_GI69_1282_MONOMER or MetaCyc_GI69_2017_MONOMER or MetaCyc_GI69_2167_MONOMER or MetaCyc_GI69_2444_MONOMER or MetaCyc_GI69_2750_MONOMER or MetaCyc_GI69_2778_MONOMER or MetaCyc_GI69_3285_MONOMER or MetaCyc_GI69_65_MONOMER or MetaCyc_GI69_566_MONOMER or MetaCyc_GI69_957_MONOMER or MetaCyc_GI69_1824_MONOMER or MetaCyc_GI69_1827_MONOMER or MetaCyc_GI69_2805_MONOMER or MetaCyc_GI69_3376_MONOMER | -
R07894 | H(+) + NADH(2-) + OPC6-3-ketoacyl-CoA <-> OPC6-3-hydroxyacyl-CoA + NAD(+) | intracellular | 1.1.1.211, 1.1.1.35 | MetaCyc_GI69_672_MONOMER | -
R07898 | H(+) + NADH(2-) + OPC4-3-ketoacyl-CoA <-> OPC4-3-hydroxyacyl-CoA + NAD(+) | intracellular | 1.1.1.211, 1.1.1.35 | MetaCyc_GI69_672_MONOMER | -
R07897 | H2O + OPC4-trans-2-enoyl-CoA <-> OPC4-3-hydroxyacyl-CoA | intracellular | 4.2.1.17, 4.2.1.74 | MetaCyc_GI69_907_MONOMER or MetaCyc_GI69_937_MONOMER or MetaCyc_GI69_981_MONOMER or MetaCyc_GI69_1107_MONOMER or MetaCyc_GI69_1182_MONOMER or MetaCyc_GI69_1282_MONOMER or MetaCyc_GI69_2017_MONOMER or MetaCyc_GI69_2167_MONOMER or MetaCyc_GI69_2444_MONOMER or MetaCyc_GI69_2750_MONOMER or MetaCyc_GI69_2778_MONOMER or MetaCyc_GI69_3285_MONOMER or MetaCyc_GI69_65_MONOMER or MetaCyc_GI69_566_MONOMER or MetaCyc_GI69_957_MONOMER or MetaCyc_GI69_1824_MONOMER or MetaCyc_GI69_1827_MONOMER or MetaCyc_GI69_2805_MONOMER or MetaCyc_GI69_3376_MONOMER | -
R07890 | H(+) + NADH(2-) + OPC8-3-ketoacyl-CoA <-> OPC8-3-hydroxyacyl-CoA + NAD(+) | intracellular | 1.1.1.211, 1.1.1.35 | MetaCyc_GI69_672_MONOMER | -
R07889 | H2O + OPC8-trans-2-enoyl-CoA <-> OPC8-3-hydroxyacyl-CoA | intracellular | 4.2.1.17, 4.2.1.74 | MetaCyc_GI69_907_MONOMER or MetaCyc_GI69_937_MONOMER or MetaCyc_GI69_981_MONOMER or MetaCyc_GI69_1107_MONOMER or MetaCyc_GI69_1182_MONOMER or MetaCyc_GI69_1282_MONOMER or MetaCyc_GI69_2017_MONOMER or MetaCyc_GI69_2167_MONOMER or MetaCyc_GI69_2444_MONOMER or MetaCyc_GI69_2750_MONOMER or MetaCyc_GI69_2778_MONOMER or MetaCyc_GI69_3285_MONOMER or MetaCyc_GI69_65_MONOMER or MetaCyc_GI69_566_MONOMER or MetaCyc_GI69_957_MONOMER or MetaCyc_GI69_1824_MONOMER or MetaCyc_GI69_1827_MONOMER or MetaCyc_GI69_2805_MONOMER or MetaCyc_GI69_3376_MONOMER | -